Pathway: Sulfur cycle - Pseudoxanthomonas winnipegensis
KEGG pathway pwi01320
Organism: Pseudoxanthomonas winnipegensis (Prokaryotes > Bacteria > other Gammaproteobacteria > Pseudoxanthomonas)
The steps and any description are KEGG's general ones. This genome's genes are matched to them by orthology.
Class: Pathway map

Sulfur is one of the six most common chemical elements CHNOPS that constitute living organisms. This map shows a biogeochemical cycle of sulfur compounds and how different microorganisms are responsible for chemical transformations under different environments including atmospheric, hydrospheric and lithospheric environments. Details of chemical reactions and responsible enzymes are shown in map00920 for Sulfur metabolism. Here chemical transformations are represented by KEGG modules, including sulfur reduction from elemental sulfur to hydrogen sulfide by sulfur-reducing bacteria and archaea, sulfide oxidation from hydrogen sulfide to elemental sulfur by sulfur-oxidizing phototrophs, sulfur oxidataion from thiosulfate to sulfate by sulfur-oxidizing chemotrophs, dissimilatory sulfate reduction by sulfate-reducing bacteria and archaea, and assimilatory sulfate reduction by both prokaryotes and eukaryotes excluding animals.

Assimilatory sulfate reduction, sulfate => H2S (module M00176, complete in this genome):
1) Sulfate => Adenylyl sulfate. ATP + Sulfate <=> Diphosphate + Adenylyl sulfate (R00529, EC 2.7.7.4). Catalysed by bifunctional enzyme CysN/CysC: cysN (MWN52_04075); sulfate adenylyltransferase subunit 2: cysD (MWN52_04070).
2) Adenylyl sulfate => 3'-Phosphoadenylyl sulfate. ATP + Adenylyl sulfate <=> ADP + 3'-Phosphoadenylyl sulfate (R00509, EC 2.7.1.25). Catalysed by bifunctional enzyme CysN/CysC: cysN.
3) 3'-Phosphoadenylyl sulfate => Sulfite. Thioredoxin + 3'-Phosphoadenylyl sulfate <=> Thioredoxin disulfide + Sulfite + Adenosine 3',5'-bisphosphate (R02021, EC 1.8.4.8). Catalysed by phosphoadenosine phosphosulfate reductase: MWN52_04055.
4) Sulfite => Hydrogen sulfide. Hydrogen sulfide + 3 NADP+ + 3 H2O <=> Sulfite + 3 NADPH + 3 H+ (R00858, EC 1.8.1.2). Catalysed by sulfite reductase (NADPH) flavoprotein alpha-component: MWN52_04065, MWN52_09570, MWN52_12670; sulfite reductase (NADPH) hemoprotein beta-component: cysI (MWN52_04060).

Further reactions:
  Hydrogen sulfide => L-Cysteine. O-Acetyl-L-serine + Hydrogen sulfide <=> L-Cysteine + Acetate (R00897, EC 2.5.1.47). Catalysed by cysteine synthase: cysK (MWN52_03995), MWN52_16530.

Modules complete in this genome:
  Assimilatory sulfate reduction, sulfate => H2S (M00176)
